# Cardiolipin Biosynthesis CL(12:0/i-13:0/14:0/18:2(9Z,11Z)) (SMP0267514, PW269308)

Organism: Mus musculus
Category: Metabolite Pathway / Metabolic
Propagated by homology from PW194820

## Description
Cardiolipin (CL) is an important component of the inner mitochondrial membrane where it constitutes about 20% of the total lipid composition. It is essential for the optimal function of numerous enzymes that are involved in mitochondrial energy metabolism (Wikipedia). Cardiolipin biosynthesis occurs mainly in the mitochondria, but there also exists an alternative synthesis route for CDP-diacylglycerol that takes place in the endoplasmic reticulum. This second route may supplement this pathway. All membrane-localized enzymes are coloured dark green in the image. First, dihydroxyacetone phosphate (or glycerone phosphate) from glycolysis is used by the cytosolic enzyme glycerol-3-phosphate dehydrogenase [NAD(+)] to synthesize sn-glycerol 3-phosphate. Second, the mitochondrial outer membrane enzyme glycerol-3-phosphate acyltransferase esterifies an acyl-group to the sn-1 position of sn-glycerol 3-phosphate to form 1-acyl-sn-glycerol 3-phosphate (lysophosphatidic acid or LPA). Third, the enzyme 1-acyl-sn-glycerol-3-phosphate acyltransferase converts LPA into phosphatidic acid (PA or 1,2-diacyl-sn-glycerol 3-phosphate) by esterifying an acyl-group to the sn-2 position of the glycerol backbone. PA is then transferred to the inner mitochondrial membrane to continue cardiolipin synthesis. Fourth, magnesium-dependent phosphatidate cytidylyltransferase catalyzes the conversion of PA into CDP-diacylglycerol. Fifth, CDP-diacylglycerol--glycerol-3-phosphate 3-phosphatidyltransferase synthesizes phosphatidylglycerophosphate (PGP). Sixth, phosphatidylglycerophosphatase and protein-tyrosine phosphatase dephosphorylates PGP to form phosphatidylglycerol (PG). Last, cardiolipin synthase catalyzes the synthesis of cardiolipin by transferring a phosphatidyl group from a second CDP-diacylglycerol to PG. It requires a divalent metal cation cofactor.

## Reactions among these elements
1. Dihydroxyacetone phosphate + NADH => Glycerol 3-phosphate + NAD; catalyst: Glycerol-3-phosphate dehydrogenase [NAD(+)], cytoplasmic (Gpd1)
2. Lauroyl-CoA + Glycerol 3-phosphate => Coenzyme A + LysoPA(12:0/0:0); catalyst: Glycerol-3-phosphate acyltransferase (Gpam), glycerol-3-phosphate acyltransferase

## Proteins
Glycerol-3-phosphate dehydrogenase [NAD(+)], cytoplasmic (Gpd1, P13707); Glycerol-3-phosphate dehydrogenase [NAD(+)], cytoplasmic (Gpd1, Q5DTS5); 1-Acyl-sn-glycerol-3-phosphate acyltransferase epsilon (Agpat5, Q9D1E8); 1-acyl-sn-glycerol-3-phosphate acyltransferase epsilon (Agpat5, Q8CGN6); Phosphatidate cytidylyltransferase 2 (Cds2, Q99L43); Phosphatidate cytidylyltransferase 2 (Cds2, Q6NSU1); CDP-diacylglycerol--glycerol-3-phosphate 3-phosphatidyltransferase, mitochondrial (Pgs1, Q8BHF7); CDP-diacylglycerol--glycerol-3-phosphate 3-phosphatidyltransferase, mitochondrial (Pgs1, Q8R4R7); Phosphatidylglycerophosphatase and protein-tyrosine phosphatase 1 (Ptpmt1, Q66GT5); Phosphatidylglycerophosphatase and protein-tyrosine phosphatase 1 (Ptpmt1, Q9D622); Glycerol-3-phosphate acyltransferase; Cardiolipin synthase

## Genes in the diagram
Gpam, Crls1

## Metabolites
Coenzyme A; Cytidine monophosphate; Cytidine triphosphate; Dihydroxyacetone phosphate; Glycerol 3-phosphate; Hydrogen Ion; Isotridecanoyl-CoA; Lauroyl-CoA; LysoPA(12:0/0:0); NAD; NADH; PG(16:0/16:0); Phosphate; Pyrophosphate; Water

## References
PMID 3027100, PMID 3755721, PMID 3015943, PMID 1721057, PMID 16682971, PMID 16141072